The Consensus Genome-Scale Metabolic Model of Yeast (hongzhonglu/digital_cell_course): Lipoic acid metabolism
Organism: Saccharomyces cerevisiae S288C
4 reactions and 2 genes.

- octanoyl-ACP + Apoprotein ⇌ ACP1 + Protein N6-(octanoyl)lysine in the mitochondrion. octanoyl-[acp]:protein N6-octanoyltransferase (EC 2.3.1.181), encoded by LIP2 [YLR239C]. added after new annotation (PR #142)
- Apoprotein + Lipoyl-[acp] ⇌ ACP1 + Protein N6-(lipoyl)lysine in the mitochondrion. lipoyl-[acp]:protein N6-lipoyltransferase (EC 2.3.1.181), encoded by LIP2 [YLR239C]. added after new annotation (PR #142)
- 2 S-adenosyl-L-methionine + Protein N6-(octanoyl)lysine + 2 Sulfur donor ⇌ 2 L-methionine + Protein N6-(lipoyl)lysine + 2 5'-Deoxyadenosine in the mitochondrion. protein N6-(octanoyl)lysine:sulfur sulfurtransferase (EC 2.8.1.8), encoded by LIP5 [YOR196C]. added after new annotation (PR #142)
- octanoyl-ACP + 2 S-adenosyl-L-methionine + 2 Sulfur donor ⇌ 2 L-methionine + Lipoyl-[acp] + 2 5'-Deoxyadenosine in the mitochondrion. octanoyl-[acp]:sulfur sulfurtransferase (EC 2.8.1.8), encoded by LIP5 [YOR196C]. added after new annotation (PR #142)

Genes: LIP2, LIP5